A KEGG organism pathway
Organism: Thermomonas sp. XSG (Prokaryotes > Bacteria > other Gammaproteobacteria > Thermomonas)
Derived from the reference map by orthology, which does not show that the pathway is active here.
Only part of this genome's gene assignments is listed here.

Reaction sequence 1 (genes listed for only part of it)
(1) Acetyl-CoA + Oxaloacetate <=> Citrate. Citrate + CoA <=> Acetyl-CoA + H2O + Oxaloacetate (R00351, EC 2.3.3.5). Catalysed by 2-methylcitrate synthase: prpC (ICG51_000773).
(2) Citrate <=> cis-Aconitate. Citrate <=> cis-Aconitate + H2O (R01325, EC 4.2.1.3). Catalysed by aconitate hydratase 2 / 2-methylisocitrate dehydratase: acnB (ICG51_002787); aconitate hydratase A / 2-methylisocitrate dehydratase: acnA (ICG51_002783).
(3) cis-Aconitate <=> Isocitrate. Isocitrate <=> cis-Aconitate + H2O (R01900, EC 4.2.1.3). Catalysed by aconitate hydratase 2 / 2-methylisocitrate dehydratase: acnB; aconitate hydratase A / 2-methylisocitrate dehydratase: acnA.
(4) Isocitrate => Glyoxylate. Isocitrate <=> Succinate + Glyoxylate (R00479, EC 4.1.3.1). Catalysed by isocitrate/methylisocitrate lyase: aceA (ICG51_001182).
(5) Acetyl-CoA + Glyoxylate => (S)-Malate. Reaction R00472 or R00473 then R10612.
(6) (S)-Malate <=> Oxaloacetate. Reaction R00342.

Further reactions
- Acetyl-CoA => Acetoacetyl-CoA. 2 Acetyl-CoA <=> CoA + Acetoacetyl-CoA (R00238, EC 2.3.1.9). Catalysed by acetyl-CoA C-acetyltransferase: ICG51_001301, ICG51_002624.
- Acetoacetyl-CoA => (R)-3-Hydroxybutanoyl-CoA. (R)-3-Hydroxybutanoyl-CoA + NADP+ <=> Acetoacetyl-CoA + NADPH + H+ (R01977, EC 1.1.1.36). Catalysed by acetoacetyl-CoA reductase: phbB (ICG51_002677).
- Hydrogen peroxide => Oxygen. 2 Hydrogen peroxide <=> Oxygen + 2 H2O (R00009, EC 1.11.1.6). Catalysed by catalase: ICG51_000576, ICG51_001661.
- Glycine => L-Serine. 5,10-Methylenetetrahydrofolate + Glycine + H2O <=> Tetrahydrofolate + L-Serine (R00945, EC 2.1.2.1). Catalysed by glycine hydroxymethyltransferase: ICG51_001091.
- Glycine => Ammonia. Glycine + Tetrahydrofolate + NAD+ <=> 5,10-Methylenetetrahydrofolate + Ammonia + CO2 + NADH + H+ (R01221, EC 1.4.1.27). Catalysed by glycine cleavage system P protein (glycine dehydrogenase): gcvP (ICG51_002199); dihydrolipoyl dehydrogenase: lpdA (ICG51_000333), lpdA (ICG51_001867), lpdA (ICG51_001964); glycine cleavage system T protein (aminomethyltransferase): gcvT (ICG51_002015); glycine cleavage system H protein: gcvH (ICG51_002016).
- L-Glutamate => L-Glutamine. ATP + L-Glutamate + Ammonia <=> ADP + Orthophosphate + L-Glutamine (R00253, EC 6.3.1.2). Catalysed by glutamine synthetase: glnA (ICG51_001289).
- Acetate => Acetyl-CoA. ATP + Acetate + CoA <=> AMP + Diphosphate + Acetyl-CoA (R00235, EC 6.2.1.1). Catalysed by acetyl-CoA synthetase: acs (ICG51_001598).

The pathway described above: Glyoxylate and dicarboxylate metabolism - Thermomonas sp. XSG
KEGG pathway thex00630
Class: Metabolism > Carbohydrate metabolism

Modules complete in this genome
- Glyoxylate cycle (M00012)
- Glycine cleavage system (M00621)
